One subsystem of Generated from BioCyc Pathway/Genome Database (eriwitt/SBMLComp), a genome-scale metabolic model of an organism or community that the file does not name: 4 reactions and 4 genes.
The model file names no subsystems; reactions are grouped by the subsystem or pathway that their identifiers have in BiGG, VMH, KEGG or MetaCyc, so a group may be only a fragment of its pathway.

1. Citrate oxaloacetate-lyase ((pro-3S)-CH2COO- -> acetyl-CoA), EC 2.3.3.1, 2.3.3.16
   acetyl-CoA + H2O + oxaloacetate -> citrate + CoA + H+  (CCO-CYTOSOL)
   Genes: (SFUM_RS07945) or (SFUM_RS10890)

2. citrate hydro-lyase
   citrate <-> cis-aconitate + H2O  (CCO-CYTOSOL)
   Genes: SFUM_RS10895

3. 2-methylaconitate hydratase
   cis-aconitate + H2O <-> D-threo-isocitrate  (CCO-CYTOSOL)
   Genes: SFUM_RS10895

4. IDH (ambiguous), EC 1.1.1.42
   D-threo-isocitrate + NADP+ <-> 2-oxoglutarate + CO2 + NADPH  (CCO-CYTOSOL)
   Genes: SFUM_RS20110

Subsystem: mixed acid fermentation